One subsystem of filtered-Reactions.tbl (DriesClose/Validation-PaRMMoSaHN), a genome-scale metabolic model of an organism or community that the file does not name: 7 reactions and 3 genes.

1. L-Cysteine hydrogen-sulfide-lyase (deaminating; pyruvate-forming), EC 4.4.1.1, 4.2.1.15
   H2O + L-Cysteine -> H+ + Pyruvate + NH3 + H2S  (cytosol)
   Genes: EABAIN_00305 or EABAIN_04230 or EABAIN_10765

2. L-Cystine L-Cysteine-lyase (deaminating), EC 4.4.1.1, 4.2.1.15
   H2O + L-Cystine <-> Pyruvate + NH3 + Thiocysteine  (cytosol)
   Genes: EABAIN_00305 or EABAIN_04230 or EABAIN_10765

3. Cystathionine L-homocysteine-lyase (deaminating), EC 4.4.1.13, 4.4.1.6, 4.4.1.8
   H2O + Cystathionine -> Pyruvate + NH3 + Homocysteine  (cytosol)
   Genes: EABAIN_00305 or EABAIN_04230

4. Selenocystathionine L-homocysteine-lyase (deaminating), EC 4.4.1.13, 4.4.1.6, 4.4.1.8
   H2O + Selenocystathionine -> Pyruvate + NH3 + Selenohomocysteine  (cytosol)
   Genes: EABAIN_00305 or EABAIN_04230

5. S-Alkyl-L-cysteine alkylthiol-lyase (deaminating), EC 4.4.1.13, 4.4.1.6, 4.4.1.8
   H2O + H+ + S-Alkyl-L-cysteine -> Pyruvate + NH3 + Alkyl thiol  (cytosol)
   Genes: EABAIN_00305 or EABAIN_04230

6. RS-CH2-CH(NH3+)COO- thiol-lyase (deaminating), EC 4.4.1.13, 4.4.1.6, 4.4.1.8
   H2O + H+ + S-Aryl-L-cysteine -> Pyruvate + NH3 + RSH  (cytosol)
   Genes: EABAIN_00305 or EABAIN_04230

7. L-cystathionine L-homocysteine-lyase (deaminating; pyruvate-forming), EC 4.4.1.13, 4.4.1.6, 4.4.1.8
   H2O + (2R)-2-azaniumyl-4-{[(2R)-2-azaniumyl-2-carboxylatoethyl]sulfanyl}butanoate -> Pyruvate + NH3 + Homocysteine  (cytosol)
   Genes: EABAIN_00305 or EABAIN_04230

Genes: EABAIN_00305, EABAIN_04230, EABAIN_10765

Subsystem: felinine and 3-methyl-3-sulfanylbutan-1-ol biosynthesis